One subsystem of Model Exported from COBRA Toolbox (hongzhonglu/yeast_GEM_multi_omics_analysis), a genome-scale metabolic model of Saccharomyces cerevisiae S288C: 25 reactions and 2 genes.

- ATP + H2O + taurocholic acid -> ADP + H+ + phosphate + taurocholic acid in the cytoplasm. taurcholate via ABC system, encoded by YBT1 [YLL048C].
- glycogen (s_0773) -> glycogen (s_0774) in the cytoplasm. glycogen vacuolar 'transport' via autophagy, no gene assigned.
- H+ (s_0794) <-> H+ (s_0802) in the cytoplasm. H+ diffusion, no gene assigned.
- trehalose (s_1520) <-> trehalose (s_1522) in the cytoplasm. trehalose vacuolar transport, no gene assigned.
- H2O (s_0803) <-> H2O (s_0810) in the cytoplasm. water diffusion, no gene assigned.
- sodium (s_3775) + potassium (s_3776) + chloride (s_3777) <-> potassium (s_1373) + sodium (s_1437) + chloride (s_3778) in the cytoplasm. Vacuolar cation-chloride cotransporter 1 (Vacuolar homolog of CCC family protein 1), encoded by VHC1 [YBR235W]. added after new annotation (PR #142)
- H+ (s_0794) + Ala-Glu (s_4038) <-> H+ (s_0802) + Ala-Glu (s_4039) in the cytoplasm. L-alanyl-L-glutamate transport in via proton symport, no gene assigned.
- H+ (s_0794) + Ala-Thr (s_4041) <-> H+ (s_0802) + Ala-Thr (s_4042) in the cytoplasm. Ala-Thr transport via proton symport, no gene assigned. added after the Biolog update (PR #149); Ala-Thr_N Source
- H+ (s_0794) + Gly-Met (s_4086) <-> H+ (s_0802) + Gly-Met (s_4087) in the cytoplasm. Gly-Met transport via proton symport, no gene assigned.
- H+ (s_0794) + Gly-Gln (s_4057) <-> H+ (s_0802) + Gly-Gln (s_4058) in the cytoplasm. Gly-Gln transport via proton symport, no gene assigned.
- H+ (s_0794) + Ala-Gln (s_4035) <-> H+ (s_0802) + Ala-Gln (s_4036) in the cytoplasm. Ala-Gln transport via proton symport, no gene assigned.
- H+ (s_0794) + Ala-His (s_4051) <-> H+ (s_0802) + Ala-His (s_4052) in the cytoplasm. Ala-His transport via proton symport, no gene assigned.
- H+ (s_0794) + Ala-Asp (s_4120) <-> H+ (s_0802) + Ala-Asp (s_4121) in the cytoplasm. ala-L-asp-L transport via proton symport, no gene assigned.
- H+ (s_0794) + Gly-Glu (s_4060) <-> H+ (s_0802) + Gly-Glu (s_4061) in the cytoplasm. Gly-Glu transport via proton symport (cytosol to vacuole), no gene assigned. added after the Biolog update (PR #149); Gly-Glu_N Source
- L-methionine (s_1029) <-> L-methionine (s_3758) in the cytoplasm. L-methionine transport, vacuoluar, no gene assigned. added after the Biolog update (PR #149); L-methionine_N Source
- L-threonine (s_1045) <-> L-threonine (s_4043) in the cytoplasm. L-threonine transport, vacuoluar, no gene assigned. added after the Biolog update (PR #149); L-threonine_N Source
- H+ (s_0794) + Met-Ala (s_4144) <-> H+ (s_0802) + Met-Ala (s_3757) in the cytoplasm. Met-Ala transport via proton symport (cytosol to vacuole), no gene assigned. added after the Biolog update (PR #149); Met-Ala_N Source
- H+ (s_0794) + Ala-Leu (s_4169) <-> H+ (s_0802) + Ala-Leu (s_3840) in the cytoplasm. Ala-Leu transport via proton symport (cytosol to vacuole), no gene assigned. added after the Biolog update (PR #149); Ala-Leu_N Source
- H+ (s_0794) + Ala-Gly (s_4171) <-> H+ (s_0802) + Ala-Gly (s_3838) in the cytoplasm. L-alanylglycine transport via proton antiport, no gene assigned.
- H+ (s_0794) + Gly-Asn (s_4054) <-> H+ (s_0802) + Gly-Asn (s_4055) in the cytoplasm. Gly-Asn transport via proton symport, no gene assigned. added after the Biolog update (PR #149); Gly-Asn_N Source
- H+ (s_0794) + L-alanine (s_0955) <-> H+ (s_0802) + L-alanine (s_3759) in the cytoplasm. L-alanine transport in via proton symport, no gene assigned.
- H+ (s_0794) + L-glycine (s_1003) <-> H+ (s_0802) + L-glycine (s_3839) in the cytoplasm. Glycine transport (vacuole), no gene assigned.
- ATP (s_0434) + ADP (s_3883) <-> ADP (s_0394) + ATP (s_3881) in the cytoplasm. ATP transport, no gene assigned.
- D-mannose 6-phosphate (s_0574) <-> D-mannose 6-phosphate (s_3898) in the cytoplasm. D-mannose 6-phosphate transport, no gene assigned.
- H+ (s_0802) + polyphosphate (s_4290) <-> H+ (s_0794) + polyphosphate (s_4018) in the cytoplasm. polyphosphate transport, v-c, no gene assigned. Volatile esters and polyphosphate curation (PR #337)

Genes: YBT1, VHC1

Subsystem: Transport [c, v]